One subsystem of Leptolyngbya_sp.O-77 (paromita98/RECONSTRUCTION-OF-GENOME-SCALE-METABOLIC-MODEL), a genome-scale metabolic model of an organism or community that the file does not name: 13 reactions and 5 genes.

- H2O + 4-Carboxymethylenebut-2-en-4-olide -> H+ + Maleylacetate in the cytosol. 4-Carboxymethylenebut-2-en-4-olide lactonohydrolase (EC 3.1.1.45), encoded by NZ_AP017367_1_1673935_1673219.
- H+ + NADH + Maleylacetate -> NAD + 3-Oxoadipate in the cytosol. 3-oxoadipate:NAD+ oxidoreductase (EC 1.3.1.32), encoded by NZ_AP017367_1_1610147_1608759 or NZ_AP017367_1_3377045_3378466 or NZ_AP017367_1_3406301_3404772 or NZ_AP017367_1_834829_833447.
- H+ + NADPH + Maleylacetate -> NADP + 3-Oxoadipate in the cytosol. 3-oxoadipate:NADP+ oxidoreductase (EC 1.3.1.32), encoded by NZ_AP017367_1_1610147_1608759 or NZ_AP017367_1_3377045_3378466 or NZ_AP017367_1_3406301_3404772 or NZ_AP017367_1_834829_833447.
- H2O + 5-Fluoromuconolactone <-> 2 H+ + Maleylacetate + F- in the cytosol. 5-fluoromuconolactone lactonohydrolase (EC 3.1.1.45), encoded by NZ_AP017367_1_1673935_1673219.
- H2O + 4-Fluoromuconolactone <-> 2 H+ + Maleylacetate + F- in the cytosol. 4-fluoromuconolactone lactonohydrolase (EC 3.1.1.45), encoded by NZ_AP017367_1_1673935_1673219.
- H2O + Protoanemonin -> H+ + cis-Acetylacrylate in the cytosol. Protoanemonin lactonohydrolase (EC 3.1.1.45), encoded by NZ_AP017367_1_1673935_1673219.
- H2O + cis-2-Chlorodienelactone -> H+ + 2-Chloromaleylacetate in the cytosol. rxn03801 (EC 3.1.1.45), encoded by NZ_AP017367_1_1673935_1673219.
- H2O + 2,5-Dichloro-carboxymethylenebut-2-en-4-olide -> H+ + 2,5-Dichloro-4-oxohex-2-enedioate in the cytosol. 4-carboxymethylenebut-2-en-4-olide lactonohydrolase (EC 3.1.1.45), encoded by NZ_AP017367_1_1673935_1673219.
- H2O + trans-4-Carboxymethylenebut-2-en-4-olide -> H+ + Maleylacetate in the cytosol. 4-carboxymethylenebut-2-en-4-olide lactonohydrolase (EC 3.1.1.45), encoded by NZ_AP017367_1_1673935_1673219.
- H2O + 2,3,5-Trichlorodienelactone -> H+ + 2,3,5-Trichloromaleylacetate in the cytosol. 2,3,5-trichlorodienelactone lactonohydrolase (EC 3.1.1.45), encoded by NZ_AP017367_1_1673935_1673219.
- H2O + 3-Chloro-2-methyldienelactone -> H+ + 3-Chloro-2-methylmaleylacetate in the cytosol. dienelactone hydrolase (EC 3.1.1.45), encoded by NZ_AP017367_1_1673935_1673219.
- H2O + 2-Chloro-5-methyl-cis-dienelactone -> H+ + 2-Chloro-5-methylmaleylacetate in the cytosol. dienelactone hydrolase (EC 3.1.1.45), encoded by NZ_AP017367_1_1673935_1673219.
- H+ + NADH + 5-Methylmaleylacetate -> NAD + 2-Methyl-3-oxoadipate in the cytosol. maleylacetate reductase (EC 1.3.1.32), encoded by NZ_AP017367_1_1610147_1608759 or NZ_AP017367_1_3377045_3378466 or NZ_AP017367_1_3406301_3404772 or NZ_AP017367_1_834829_833447.

Genes: NZ_AP017367_1_1610147_1608759, NZ_AP017367_1_3377045_3378466, NZ_AP017367_1_3406301_3404772, NZ_AP017367_1_834829_833447, NZ_AP017367_1_1673935_1673219

Subsystem: 4-chlorocatechol degradation